Porphyrin and chlorophyll metabolism in Bacillus infantis NRRL B-14911
Subsystem of 1367477.3 (emmamglass/ProbioticsAndWomensHealth), a genome-scale metabolic model of Bacillus infantis NRRL B-14911. It holds 34 reactions and 51 genes.
The model file names no subsystems; reactions are grouped by the subsystem or pathway that their identifiers have in BiGG, VMH, KEGG or MetaCyc, so a group may be only a fragment of its pathway.
The model names genes by KEGG entries, such as bif:N288_05775. These are probably homologs, not this organism's own genes.

reaction | equation | compartment | EC | gene rule | PMID
ATP:cobinamide Cobeta-adenosyltransferase | Cobinamide + ATP <=> Triphosphate + Adenosyl cobinamide | cytosol | 2.5.1.17 | bif:N288_05775 or bif:N288_01330 | -
ATP:cob(I)yrinic acid-a,c-diamide Cobeta-adenosyltransferase | Cob(I)yrinate diamide + ATP <=> Adenosyl cobyrinate diamide + Triphosphate | cytosol | 2.5.1.17 | bif:N288_05775 or bif:N288_01330 | -
Atp:Cob(I)Alamin Co-Beta-Adenosyltransferase | Cbl + ATP <=> Calomide + Triphosphate | cytosol | 2.5.1.17 | bif:N288_05775 or bif:N288_01330 | -
Cobs | Adenosylcobinamide-GDP + alpha-Ribazole <=> H+ + GMP + Calomide | cytosol | 2.7.8.26 | bif:N288_01315 | -
adenosylcobyric acid synthase (glutamine-hydrolysing) | 4 H2O + 4 ATP + 4 L-Glutamine + Adenosyl cobyrinate diamide <=> Adenosylcobyric acid + 4 ADP + 4 Phosphate + 4 L-Glutamate + 4 H+ | cytosol | 6.3.5.10 | bif:N288_01310 | -
Adenosylcobinamide-Phosphate Synthase | (R)-1-Aminopropan-2-yl phosphate + Adenosylcobyric acid + ATP <=> Adenosyl cobinamide phosphate + ADP + Phosphate + H+ | cytosol | 6.3.1.10 | thv:ADU37_CDS17790 or bif:N288_01295 | -
rxn04413 | GTP + Adenosyl cobinamide <=> GDP + H+ + Adenosyl cobinamide phosphate | cytosol | 2.7.1.156 | bif:N288_01305 or bif:N288_01325 or adg:Adeg_1704 | -
Adenosyl cobinamide phosphate guanyltransferase | GTP + Adenosyl cobinamide phosphate <=> Adenosylcobinamide-GDP + PPi | cytosol | 2.7.7.62 | bif:N288_01305 or bif:N288_01325 or adg:Adeg_1704 | -
Adenosyl cobinamide kinase | Adenosyl cobinamide + ATP <=> Adenosyl cobinamide phosphate + ADP + H+ | cytosol | 2.7.1.156 | bif:N288_01305 or bif:N288_01325 or adg:Adeg_1704 | -
adenosylcobyric acid:(R)-1-aminopropan-2-ol ligase (ADP-forming) | 1-Aminopropan-2-ol + ATP + Adenosylcobyric acid <=> ADP + Phosphate + H+ + Adenosyl cobinamide | cytosol | 6.3.1.10 | thv:ADU37_CDS17790 or bif:N288_01295 | -
adenosylcobinamide amidohydrolase | 1-Aminopropan-2-ol + Adenosylcobyric acid <=> H2O + Adenosyl cobinamide | cytosol | 3.5.1.90 | baco:OXB_1391 or sesp:BN6_28070 | -
Ferroxidase, Iron Ii:Oxygen Oxidoreductase | 4 Fe2+ + O2 + 4 H+ <=> 4 fe3 + 2 H2O | cytosol | 1.16.3.1 | tep:TepRe1_0133 or pof:GS400_07635 or sgy:Sgly_3071 | -
S-Adenosyl-L-Methionine:Cobalt-Precorrin-5B (C1)-Methyltransferase | Cobalt-precorrin 5B + S-Adenosyl-L-methionine <=> Cobalt-precorrin 6 + S-Adenosyl-homocysteine + H+ | cytosol | 2.1.1.195 | fpa:FPR_29210 or fpr:FP2_02770 or pth:PTH_0951 | -
Uroporphyrinogen Methyltransferase | 2 S-Adenosyl-L-methionine + UroporphyrinogenIII <=> Precorrin 2 + 2 S-Adenosyl-homocysteine + H+ | cytosol | 2.1.1.107 | gah:GAH_00277 or bif:N288_13260 | -
Precorrin 5 <=> Precorrin 6X | Precorrin 5 + H2O + S-Adenosyl-L-methionine <=> Precorrin 6A + S-Adenosyl-homocysteine + Acetate + 2 H+ | cytosol | 2.1.1.152 | mbry:B1812_16085 | -
S-Adenosyl-L-methionine:uroporphyrin-III C-methyltransferase | NAD + Precorrin 2 <=> NADH + 2 H+ + Sirohydrochlorin | cytosol | 1.3.1.76 | bif:N288_13250 | -
Sirohydrochlorin Ferrochelatase | Sirohydrochlorin + Fe2+ <=> Siroheme + 2 H+ | cytosol | 4.99.1.4 | bif:N288_13255 or bif:N288_13250 | -
Anaerobic Cobalt Chelatase | Co2+ + Sirohydrochlorin <=> Cobalt-precorrin 2 + 2 H+ | cytosol | 4.99.1.3 | kal:KALB_1452 | -
Atp-Dependent Ferredoxin:Protochlorophyllide-A 7,8-Oxidoreductase | Protochlorophyllide + H2O + ATP + H+ <=> Chlorophyllide + ADP + Phosphate | cytosol | 1.18.-.-, 1.3.7.7 | beb:AEM42_07565 or pros:CHL67_10665 | -
CobT | Dimethylbenzimidazole + Nicotinate ribonucleotide <=> H+ + Niacin + alpha-Ribazole 5'-phosphate | cytosol | 2.4.2.21 | bsol:FSW04_05100 or bpsa:BBU_1201 | -
alpha-ribazole 5-phosphate phosphatase | alpha-Ribazole 5'-phosphate + H2O => alpha-Ribazole + Phosphate | cytosol | 3.1.3.73 | cig:E7741_09155 or thep:DYI95_010310 or mvz:myaer102_25750 or bif:N288_01320 or caqu:CAQU_08790 | -
(S)-4-Amino-5-oxopentanoate 4,5-aminomutase | L-Glutamate1-semialdehyde <=> 5-Aminolevulinate | cytosol | 5.4.3.8 | bif:N288_05730 or bif:N288_19180 | -
5-Aminolevulinate hydro-lyase(adding 5-aminolevulinate and | 2 5-Aminolevulinate => 2 H2O + H+ + Porphobilinogen | cytosol | 4.2.1.24 | bif:N288_19185 | -
(4-[2-carboxyethyl]-3-[carboxymethyl]pyrrol-2-yl)methyltransferase (hydrolysing) | 4 Porphobilinogen + H2O => 4 NH3 + Hydroxymethylbilane | cytosol | 2.5.1.61, 4.3.1.8 | bif:N288_19195 | -
Hydroxymethylbilane hydro-lyase(cyclizing) | Hydroxymethylbilane <=> UroporphyrinogenIII + H2O | cytosol | 4.2.1.75 | ial:IALB_0540 or bif:N288_19190 | -
Uroporphyrinogen Iii Decarboxylase | 4 H+ + UroporphyrinogenIII => 4 CO2 + CoproporphyrinogenIII | cytosol | 4.1.1.37 | bif:N288_07000 | -
Coproporphyrinogen Iii Oxidase | CoproporphyrinogenIII + O2 + 2 H+ => ProtoporphyrinogenIX + 2 H2O + 2 CO2 | cytosol | 1.3.3.3 | fek:C1H87_11565 or marf:CJ739_1416 | -
Coproporphyrinogen-Iii:S-Adenosyl-L-Methionine Oxidoreductase(Decarboxylating) | 2 S-Adenosyl-L-methionine + CoproporphyrinogenIII <=> 2 CO2 + 2 L-Methionine + ProtoporphyrinogenIX + 2 5'-Deoxyadenosine | cytosol | 1.3.98.3, 1.3.99.22 | bif:N288_06705 or bhk:B4U37_15375 | -
Protoporphyrinogen Oxidase (Ppox) | 3 O2 + 2 ProtoporphyrinogenIX <=> 6 H2O + 2 Protoporphyrin | cytosol | 1.3.3.4 | bif:N288_06710 | -
Magnesium-protoporphyrin IX chelatase | Mg + Protoporphyrin + H2O + ATP <=> Mg-protoporphyrin IX + ADP + Phosphate + 3 H+ | cytosol | 6.6.1.1 | paut:Pdca_14000 or mka:MK0192 or mew:MSWAN_0373 | -
FCLT | Protoporphyrin + Fe2+ <=> Heme + 2 H+ | cytosol | 4.99.1.1 | bif:N288_07005 or pra:PALO_09020 | -
Heme O Biosynthesis | Heme + Farnesyldiphosphate + H2O <=> hemeO + PPi + H+ | cytosol | 2.5.1.- | bif:N288_08950 | -
RXN-10642 | UroporphyrinogenI + 4 H+ => CoproporphyrinogenI + 4 CO2 | cytosol | 4.1.1.37 | bif:N288_07000 | -
L-threonine-O-3-phosphate carboxy-lyase | L-Threonine phosphate + H+ => CO2 + (R)-1-Aminopropan-2-yl phosphate | cytosol | 4.1.1.81 | bif:N288_01300 | -

Genes: cig:E7741_09155, thep:DYI95_010310, mvz:myaer102_25750, bif:N288_01320, caqu:CAQU_08790, bif:N288_05775, bif:N288_01330, thv:ADU37_CDS17790, bif:N288_01295, tep:TepRe1_0133, pof:GS400_07635, sgy:Sgly_3071, bif:N288_13255, bif:N288_13250, bif:N288_08950, baco:OXB_1391, sesp:BN6_28070, ial:IALB_0540, bif:N288_19190, fpa:FPR_29210, fpr:FP2_02770, pth:PTH_0951, gah:GAH_00277, bif:N288_13260, kal:KALB_1452, bif:N288_19195, bif:N288_01315, bif:N288_19185, bif:N288_01310, mbry:B1812_16085, beb:AEM42_07565, pros:CHL67_10665, bif:N288_01305, bif:N288_01325, adg:Adeg_1704, bsol:FSW04_05100, bpsa:BBU_1201, bif:N288_05730, bif:N288_19180, fek:C1H87_11565, marf:CJ739_1416, paut:Pdca_14000, mka:MK0192, mew:MSWAN_0373, bif:N288_07000, bif:N288_01300, bif:N288_06705, bhk:B4U37_15375, bif:N288_07005, pra:PALO_09020, bif:N288_06710